One subsystem of 100134.0 (lanl/friendlyNets), a genome-scale metabolic model of Anaerocolumna xylanovorans: 61 reactions and 48 genes.
The model file names no subsystems; reactions are grouped by the subsystem or pathway that their identifiers have in BiGG, VMH, KEGG or MetaCyc, so a group may be only a fragment of its pathway.

1. XTP pyrophosphohydrolase, EC 3.6.1.-, 3.6.1.19, 3.6.1.66
   XTP + H2O -> XMP + PPi + 2 H+  (cytosol)
   Genes: SHO54123.1

2. Xanthosine-5'-phosphate:L-glutamine amido-ligase (AMP-forming), EC 6.3.5.2
   H2O + ATP + L-Glutamine + XMP -> PPi + AMP + L-Glutamate + 3 H+ + GMP  (cytosol)
   Genes: SHO48694.1 or SHO48694.1

3. Guanosine 5'-monophosphate phosphohydrolase, EC 3.1.3.5
   GMP + H2O -> Guanosine + Phosphate  (cytosol)
   Genes: SHO50796.1 or SHO53109.1

4. guanosine:phosphate alpha-D-ribosyltransferase, EC 2.4.2.1, 2.4.2.15
   Phosphate + Guanosine <-> Guanine + Ribose 1-phosphate  (cytosol)
   Genes: SHO43347.1 or SHO48719.1

5. GMP:diphosphate 5-phospho-alpha-D-ribosyltransferase, EC 2.4.2.22, 2.4.2.7, 2.4.2.8
   PRPP + Guanine -> PPi + H+ + GMP  (cytosol)
   Genes: SHO48257.1

6. ATP:GMP phosphotransferase, EC 2.7.4.8
   ATP + H+ + GMP <-> ADP + GDP  (cytosol)
   Genes: SHO53104.1

7. Deoxyguanosine:orthophosphate ribosyltransferase, EC 2.4.2.1, 2.4.2.4
   Phosphate + Deoxyguanosine <-> Guanine + deoxyribose-1-phosphate  (cytosol)
   Genes: SHO43347.1 or SHO48719.1

8. Deoxyadenosine:orthophosphate ribosyltransferase, EC 2.4.2.1
   Deoxyadenosine + Phosphate <-> deoxyribose-1-phosphate + Adenine  (cytosol)
   Genes: SHO43347.1 or SHO48719.1

9. Adenine aminohydrolase, EC 3.5.4.2
   H2O + H+ + Adenine -> NH3 + HYXN  (cytosol)
   Genes: SHO54065.1

10. IMP:diphosphate phospho-D-ribosyltransferase, EC 2.4.2.8
   PRPP + HYXN -> PPi + H+ + IMP  (cytosol)
   Genes: SHO48257.1

11. IMP:L-aspartate ligase (GDP-forming), EC 6.3.4.4
   GTP + L-Aspartate + IMP -> Phosphate + GDP + 2 H+ + Adenylosuccinate  (cytosol)
   Genes: SHO51942.1

12. N6-(1,2-dicarboxyethyl)AMP AMP-lyase (fumarate-forming), EC 4.3.2.2
   Adenylosuccinate <-> Fumarate + AMP  (cytosol)
   Genes: SHO51976.1 or SHO51976.1

13. 1-(5'-Phosphoribosyl)-5-amino-4-(N-succinocarboxamide)-imidazole AMP-lyase, EC 4.3.2.2
   SAICAR <-> H+ + Fumarate + AICAR  (cytosol)
   Genes: SHO51976.1

14. 1-(5'-Phosphoribosyl)-5-amino-4-imidazolecarboxamide:pyrophosphate phosphoribosyltransferase, EC 2.4.2.7
   AICAR + PPi + H+ <-> 5-Amino-4-imidazolecarboxyamide + PRPP  (cytosol)
   Genes: SHO50691.1

15. AMP:diphosphate phospho-D-ribosyltransferase, EC 2.4.2.7, 2.4.2.8
   PRPP + Adenine -> PPi + AMP + H+  (cytosol)
   Genes: SHO50691.1

16. 5-phosphoribosylamine:diphosphate phospho-alpha-D-ribosyltransferase (glutamate-amidating), EC 2.4.2.14
   H2O + L-Glutamine + PRPP -> 5-Phosphoribosylamine + PPi + L-Glutamate + H+  (cytosol)
   Genes: SHO51979.1

17. 5-Phospho-D-ribosylamine:glycine ligase (ADP-forming), EC 6.3.4.13
   ATP + Glycine + 5-Phosphoribosylamine -> ADP + Phosphate + H+ + GAR  (cytosol)
   Genes: SHO50600.1

18. 10-Formyltetrahydrofolate:5'-phosphoribosylglycinamide formyltransferase, EC 2.1.2.2
   10-Formyltetrahydrofolate + GAR <-> H+ + Tetrahydrofolate + N-Formyl-GAR  (cytosol)
   Genes: SHO50599.1

19. 10-Formyltetrahydrofolate:5'-phosphoribosyl-5-amino-4-imidazolecarboxamide formyltransferase, EC 2.1.2.3
   10-Formyltetrahydrofolate + AICAR <-> Tetrahydrofolate + FAICAR  (cytosol)
   Genes: SHO52076.1

20. IMP 1,2-hydrolase (decyclizing), EC 2.1.2.3, 3.5.4.10
   H2O + IMP <-> FAICAR  (cytosol)
   Genes: SHO52076.1

21. 5'-Phosphoribosylformylglycinamide:L-glutamine amido-ligase (ADP-forming), EC 6.3.5.3
   H2O + ATP + L-Glutamine + N-Formyl-GAR -> ADP + Phosphate + L-Glutamate + H+ + 5'-Phosphoribosylformylglycinamidine  (cytosol)
   Genes: SHO46643.1 and SHO46643.1

22. 2-(Formamido)-N1-(5-phosphoribosyl)acetamidine cyclo-ligase (ADP-forming), EC 6.3.3.1
   5'-Phosphoribosylformylglycinamidine + ATP -> AIR + ADP + Phosphate + H+  (cytosol)
   Genes: SHO50598.1

23. XMP:pyrophosphate phosphoribosyltransferase, EC 2.4.2.22, 2.4.2.8
   XAN + PRPP -> PPi + H+ + XMP  (cytosol)
   Genes: SHO45197.1

24. Xanthosine 5'-phosphate phosphohydrolase, EC 3.1.3.5
   H2O + XMP -> Xanthosine + Phosphate  (cytosol)
   Genes: SHO50796.1 or SHO53109.1

25. Xanthosine:orthophosphate ribosyltransferase, EC 2.4.2.-, 2.4.2.1
   Phosphate + Xanthosine <-> XAN + Ribose 1-phosphate  (cytosol)
   Genes: SHO43347.1 or SHO48719.1

26. inosine:phosphate alpha-D-ribosyltransferase, EC 2.4.2.1, 2.4.2.15
   Phosphate + Inosine <-> Ribose 1-phosphate + HYXN  (cytosol)
   Genes: SHO43347.1 or SHO48719.1

27. Deoxyinosine:orthophosphate ribosyltransferase, EC 2.4.2.1, 2.4.2.4
   Deoxyinosine + Phosphate <-> HYXN + deoxyribose-1-phosphate  (cytosol)
   Genes: SHO43347.1 or SHO48719.1

28. Adenosine:phosphate alpha-D-ribosyltransferase, EC 2.4.2.1
   Phosphate + Adenosine <-> Adenine + Ribose 1-phosphate  (cytosol)
   Genes: SHO43347.1 or SHO48719.1

29. IMP:NAD+ oxidoreductase, EC 1.1.1.205
   H2O + NAD + IMP <-> NADH + H+ + XMP  (cytosol)
   Genes: SHO52107.1

30. Inosine 5'-monophosphate phosphohydrolase, EC 3.1.3.5, 3.1.3.99
   H2O + IMP -> Phosphate + Inosine  (cytosol)
   Genes: SHO53109.1 or SHO50796.1

31. guanosine-3',5'-bis(diphosphate) 3'-diphosphohydrolase, EC 3.1.7.2
   Guanosine 3',5'-bis(diphosphate) + H2O -> PPi + GDP  (cytosol)
   Genes: SHO50696.1

32. Inosine 5'-triphosphate pyrophosphohydrolase, EC 3.6.1.-, 3.6.1.19, 3.6.1.8
   ITP + H2O -> PPi + 2 H+ + IMP  (cytosol)
   Genes: SHO54123.1

33. ATP:AMP phosphotransferase, EC 2.7.4.3
   ATP + AMP + H+ <-> 2 ADP  (cytosol)
   Genes: SHO48547.1

34. 2'-Deoxyguanosine 5'-triphosphate:oxydized-thioredoxin 2'-oxidoreductase, EC 1.17.4.2
   GTP + trdrd -> H2O + dGTP + trdox  (cytosol)
   Genes: SHO53058.1 or SHO50814.1

35. dGTP:pyruvate 2-O-phosphotransferase, EC 2.7.1.40
   dGTP + Pyruvate <-> dGDP + Phosphoenolpyruvate + H+  (cytosol)
   Genes: SHO44895.1

36. dATP:pyruvate 2-O-phosphotransferase, EC 2.7.1.40
   Pyruvate + dATP <-> Phosphoenolpyruvate + H+ + dADP  (cytosol)
   Genes: SHO44895.1

37. ATP:dAMP phosphotransferase, EC 2.7.4.11, 2.7.4.3
   dAMP + ATP + H+ <-> ADP + dADP  (cytosol)
   Genes: SHO48547.1

38. dGTP triphosphohydrolase, EC 3.1.5.1
   H2O + dGTP <-> Deoxyguanosine + Triphosphate  (cytosol)
   Genes: SHO51764.1

39. 2'-Deoxyguanosine 5'-triphosphate diphosphohydrolase, EC 3.6.1.-, 3.6.1.19
   H2O + dGTP -> PPi + 2 H+ + dGMP  (cytosol)
   Genes: SHO48237.1

40. 2'-Deoxyguanosine 5'-monophosphate phosphohydrolase, EC 3.1.3.5
   dGMP + H2O -> Deoxyguanosine + Phosphate  (cytosol)
   Genes: SHO53109.1 or SHO50796.1

41. Adenosine 5'-monophosphate phosphohydrolase, EC 3.1.3.5
   H2O + AMP -> Adenosine + Phosphate  (cytosol)
   Genes: SHO53109.1

42. Adenosine aminohydrolase, EC 3.5.4.4
   H2O + H+ + Adenosine -> NH3 + Inosine  (cytosol)
   Genes: SHO42940.1

43. P1,P4-bis(5'-adenosyl)-tetraphosphate adenylohydrolase, EC 3.6.1.17, 3.6.1.61
   AppppA + H2O <-> ATP + AMP + H+  (cytosol)
   Genes: SHO50292.1

44. 5-carboxyamino-1-(5-phospho-D-ribosyl)imidazole carboxymutase, EC 5.4.99.18
   5-phosphoribosyl-5-carboxyaminoimidazole <-> 5'-Phosphoribosyl-4-carboxy-5-aminoimidazole  (cytosol)
   Genes: SHO50597.1

45. 1-(5-Phosphoribosyl)-5-amino-4-carboxyimidazole:L-aspartate ligase (ADP-forming), EC 6.3.2.6
   5'-Phosphoribosyl-4-carboxy-5-aminoimidazole + ATP + L-Aspartate -> SAICAR + ADP + Phosphate + H+  (cytosol)
   Genes: SHO51980.1

46. ADPribose ribophosphohydrolase, EC 3.6.1.-, 3.6.1.13, 3.6.1.21
   ADPribose + H2O -> AMP + 2 H+ + ribose-5-phosphate  (cytosol)
   Genes: SHO50030.1 or SHO46140.1

47. 2'-Deoxyadenosine 5'-diphosphate:oxidized-thioredoxin 2'-oxidoreductase, EC 1.17.4.1
   ADP + trdrd -> H2O + dADP + trdox  (cytosol)
   Genes: SHO47436.1 or SHO47433.1

48. ATP:sulfate adenylyltransferase, EC 2.7.7.4
   ATP + Sulfate -> PPi + APS  (cytosol)
   Genes: SHO53959.1 or SHO53958.1

49. GTP:pyruvate 2-O-phosphotransferase, EC 2.7.1.40
   Pyruvate + GTP -> GDP + Phosphoenolpyruvate + H+  (cytosol)
   Genes: SHO44895.1

50. ATP:GTP 3'-diphosphotransferase, EC 2.7.6.5
   ATP + GTP -> Guanosine 5'-triphosphate,3'-diphosphate + AMP + 2 H+  (cytosol)
   Genes: SHO50696.1 or SHO49791.1 or SHO53906.1

51. GTP phosphohydrolase (vesicle-releasing), EC 3.6.1.15, 3.6.1.5, 3.6.5.1
   H2O + GTP -> Phosphate + GDP + H+  (cytosol)
   Genes: SHO51613.1 or SHO46634.1 or SHO49974.1

52. 2'-Deoxyadenosine 5'-monophosphate phosphohydrolase, EC 3.1.3.5
   H2O + dAMP -> Phosphate + Deoxyadenosine  (cytosol)
   Genes: SHO53109.1 or SHO50796.1

53. Deoxyadenosine aminohydrolase, EC 3.5.4.4
   H2O + H+ + Deoxyadenosine -> NH3 + Deoxyinosine  (cytosol)
   Genes: SHO42940.1

54. GTP diphosphohydrolase (diphosphate-forming), EC 3.6.1.19, 3.6.1.8
   H2O + GTP -> PPi + 2 H+ + GMP  (cytosol)
   Genes: SHO48237.1

55. 2'-Deoxyguanosine 5'-diphosphate:oxidized-thioredoxin 2'-oxidoreductase, EC 1.17.4.1
   GDP + trdrd -> H2O + dGDP + trdox  (cytosol)
   Genes: SHO47626.1 or SHO54242.1 or SHO47712.1 or SHO51777.1 or SHO47436.1 or SHO47433.1

56. ATP:carbamate phosphotransferase, EC 2.7.2.2
   ATP + CO2 + NH3 <-> ADP + 2 H+ + Carbamoylphosphate  (cytosol)
   Genes: SHO44259.1 or SHO51126.1

57. ATP diphosphohydrolase (diphosphate-forming), EC 3.6.1.8
   H2O + ATP -> PPi + AMP + 2 H+  (cytosol)
   Genes: SHO48237.1

58. 2'-Deoxyinosine-5'-triphosphate pyrophosphohydrolase, EC 3.6.1.-, 3.6.1.19
   dITP + H2O -> dIMP + PPi + 2 H+  (cytosol)
   Genes: SHO54123.1

59. 2'-Deoxyadenosine 5'-triphosphate:oxydized-thioredoxin 2'-oxidoreductase, EC 1.17.4.2
   ATP + trdrd -> H2O + dATP + trdox  (cytosol)
   Genes: SHO53058.1 or SHO50814.1

60. rxn04457
   5-Hydroxy-2-oxo-4-ureido-2,5-dihydro-1H-imidazole-5-carboxylate -> (R)-Allantoin + CO2  (cytosol)

61. ATP:GDP phosphotransferase, EC 2.7.4.6
   ATP + GDP -> ADP + GTP  (cytosol)

Genes: SHO48257.1, SHO43347.1, SHO48719.1, SHO51976.1, SHO50691.1, SHO54123.1, SHO50696.1, SHO48547.1, SHO54065.1, SHO50796.1, SHO53109.1, SHO44895.1, SHO48694.1, SHO53058.1, SHO50814.1, SHO51979.1, SHO51942.1, SHO51764.1, SHO50292.1, SHO51980.1, SHO45197.1, SHO52076.1, SHO50597.1, SHO50030.1, SHO46140.1, SHO50600.1, SHO47436.1, SHO47433.1, SHO53959.1, SHO53958.1, SHO49791.1, SHO53906.1, SHO50598.1, SHO52107.1, SHO51613.1, SHO46634.1, SHO49974.1, SHO48237.1, SHO46643.1, SHO47626.1, SHO54242.1, SHO47712.1, SHO51777.1, SHO44259.1, SHO51126.1, SHO50599.1, SHO42940.1, SHO53104.1

Subsystem: Purine metabolism